TCA cycle VI (Helicobacter) in Thalassiosira pseudonana
Subsystem of 16bestgem Thalassiosira pseudonana, a genome-scale metabolic model of Thalassiosira pseudonana. It holds 5 reactions and 14 genes.

1. precursor of synthase (CITSYN-RXN)
   acetyl-CoA + H2O + oxaloacetate => citrate + CoA + H+  (cytosol)
   Genes: (THAPSDRAFT_22362) or (THAPSDRAFT_11411)

2. fumarate hydratase (FUMHYDR-RXN)
   (S)-malate <=> fumarate + H2O  (cytosol)
   Genes: (THAPSDRAFT_22464) or (THAPSDRAFT_31993) or (THAPSDRAFT_14942) or (THAPSDRAFT_24123)

3. succinate dehydrogenase flavoprotein subunit (R601-RXN)
   a menaquinol + fumarate <=> a menaquinone + succinate  (cytosol)
   Genes: (THAPSDRAFT_32945) or (THAPSDRAFT_42475) or (THAPSDRAFT_9849) or (THAPSDRAFT_270145) or (THAPSDRAFT_269017)

4. probable 3-oxoacid coa-transferase (RXNI-2)
   succinyl-CoA + acetoacetate <=> succinate + acetoacetyl-CoA  (cytosol)
   Genes: THAPSDRAFT_31777

5. IDH (ambiguous) (ISOCITDEH-RXN)
   D-threo-isocitrate + NADP+ <=> 2-oxoglutarate + CO2 + NADPH  (cytosol)
   Genes: (THAPSDRAFT_21640) or (THAPSDRAFT_1456)

Genes: THAPSDRAFT_22362, THAPSDRAFT_11411, THAPSDRAFT_22464, THAPSDRAFT_31993, THAPSDRAFT_14942, THAPSDRAFT_24123, THAPSDRAFT_21640, THAPSDRAFT_1456, THAPSDRAFT_32945, THAPSDRAFT_42475, THAPSDRAFT_9849, THAPSDRAFT_270145, THAPSDRAFT_269017, THAPSDRAFT_31777